Pathway: Degradation of aromatic compounds - Pantoea alhagi
KEGG pathway palh01220
Organism: Pantoea alhagi (Prokaryotes > Bacteria > Enterobacteria > Pantoea)
Genes are placed on KEGG's reference pathway by orthology. The organism may not use every step.
Class: Pathway map

Reactions:
  2-Hydroxymuconate <=> gamma-Oxalocrotonate (R03966, EC 5.3.2.6). Catalysed by 4-oxalocrotonate tautomerase: B1H58_20430.
  Acetaldehyde => Acetyl-CoA. Acetaldehyde + CoA + NAD+ <=> Acetyl-CoA + NADH + H+ (R00228, EC 1.2.1.10). Catalysed by acetaldehyde dehydrogenase / alcohol dehydrogenase: B1H58_16745.
  2-Hydroxy-5-methyl-cis,cis-muconate <=> 2-Oxo-5-methyl-cis-muconate (R05389, EC 5.3.2.6). Catalysed by 4-oxalocrotonate tautomerase: B1H58_20430.
  2-Oxo-2,3-dihydrofuran-5-acetate => 3-Oxoadipate. 2-Oxo-2,3-dihydrofuran-5-acetate + H2O <=> 3-Oxoadipate (R02991, EC 3.1.1.24). Catalysed by 3-oxoadipate enol-lactonase: B1H58_20420.
  Phenol => 4-Hydroxybenzoate. 4-Hydroxybenzoate <=> Phenol + CO2 (R01238, EC 4.1.1.61). Catalysed by vanillate/4-hydroxybenzoate decarboxylase subunit C: B1H58_17525; flavin prenyltransferase: B1H58_13530, B1H58_17530; vanillate/4-hydroxybenzoate decarboxylase subunit D: B1H58_17520.
  1-Hydroxymethylnaphthalene => 1-Naphthaldehyde. 1-Hydroxymethylnaphthalene + NAD+ <=> 1-Naphthaldehyde + NADH + H+ (R06917, EC 1.1.1.1). Catalysed by S-(hydroxymethyl)glutathione dehydrogenase / alcohol dehydrogenase: B1H58_14160; acetaldehyde dehydrogenase / alcohol dehydrogenase: B1H58_16745; alcohol dehydrogenase, propanol-preferring: B1H58_06530.
  (2-Naphthyl)methanol => 2-Naphthaldehyde. (2-Naphthyl)methanol + NAD+ <=> 2-Naphthaldehyde + NADH + H+ (R06927, EC 1.1.1.1). Catalysed by S-(hydroxymethyl)glutathione dehydrogenase / alcohol dehydrogenase: B1H58_14160; acetaldehyde dehydrogenase / alcohol dehydrogenase: B1H58_16745; alcohol dehydrogenase, propanol-preferring: B1H58_06530.
